# Cardiolipin Biosynthesis CL(14:0/16:0/18:1(11Z)/20:3(5Z,8Z,11Z)) (SMP0082849, PW083867)

Organism: Caenorhabditis elegans
Category: Metabolic

## Description
Cardiolipin (CL) is an important component of the inner mitochondrial membrane where it constitutes about 20% of the total lipid composition. It is essential for the optimal function of numerous enzymes that are involved in mitochondrial energy metabolism (Wikipedia). Cardiolipin biosynthesis occurs mainly in the mitochondria, but there also exists an alternative synthesis route for CDP-diacylglycerol that takes place in the endoplasmic reticulum. This second route may supplement this pathway. All membrane-localized enzymes are coloured dark green in the image. First, dihydroxyacetone phosphate (or glycerone phosphate) from glycolysis is used by the cytosolic enzyme glycerol-3-phosphate dehydrogenase [NAD(+)] to synthesize sn-glycerol 3-phosphate. Second, the mitochondrial outer membrane enzyme glycerol-3-phosphate acyltransferase esterifies an acyl-group to the sn-1 position of sn-glycerol 3-phosphate to form 1-acyl-sn-glycerol 3-phosphate (lysophosphatidic acid or LPA). Third, the enzyme 1-acyl-sn-glycerol-3-phosphate acyltransferase converts LPA into phosphatidic acid (PA or 1,2-diacyl-sn-glycerol 3-phosphate) by esterifying an acyl-group to the sn-2 position of the glycerol backbone. PA is then transferred to the inner mitochondrial membrane to continue cardiolipin synthesis. Fourth, magnesium-dependent phosphatidate cytidylyltransferase catalyzes the conversion of PA into CDP-diacylglycerol. Fifth, CDP-diacylglycerol--glycerol-3-phosphate 3-phosphatidyltransferase synthesizes phosphatidylglycerophosphate (PGP). Sixth, phosphatidylglycerophosphatase and protein-tyrosine phosphatase dephosphorylates PGP to form phosphatidylglycerol (PG). Last, cardiolipin synthase catalyzes the synthesis of cardiolipin by transferring a phosphatidyl group from a second CDP-diacylglycerol to PG.

## Proteins
Probable glycerol-3-phosphate dehydrogenase 2 (gpdh-2, P34517); Probable cardiolipin synthase (CMP-forming) (crls-1, O01916); Uncharacterized protein (F13D11.3, Q19388); CDP-diacylglycerol--glycerol-3-phosphate 3-phosphatidyltransferase (pgs-1, Q9BL79); Phosphatidate cytidylyltransferase (cdgs-1, P53439); Putative 1-acyl-sn-glycerol-3-phosphate acyltransferase acl-1 (acl-1, Q93841); Probable glycerol-3-phosphate acyltransferase, mitochondrial (acl-6, Q22949)

## Metabolites
CDP-DG(14:0/16:0); CDP-DG(18:1(11Z)/20:3(5Z,8Z,11Z)); CL(14:0/16:0/18:1(11Z)/20:3(5Z,8Z,11Z)); Coenzyme A; Cytidine monophosphate; Cytidine triphosphate; Dihydroxyacetone phosphate; Glycerol 3-phosphate; Hydrogen Ion; LPA(14:0/0:0); NAD; NADH; PA(14:0/16:0); PG(14:0/16:0); PGP(14:0/16:0); Palmityl-CoA; Phosphate; Pyrophosphate; Tetradecanoyl-CoA; Water

## Reactions
1. NADH + Dihydroxyacetone phosphate + Hydrogen Ion => NAD + Glycerol 3-phosphate; catalyst: Glycerol-3-phosphate dehydrogenase [NAD(+)], cytoplasmic (gpdh-2)
2. Tetradecanoyl-CoA + Glycerol 3-phosphate => Coenzyme A + LPA(14:0/0:0); catalyst: Probable glycerol-3-phosphate acyltransferase, mitochondrial (acl-6)
3. Palmityl-CoA + LPA(14:0/0:0) => Coenzyme A + PA(14:0/16:0); catalyst: Putative 1-acyl-sn-glycerol-3-phosphate acyltransferase acl-1 (acl-1)
4. Transport: PA(14:0/16:0) [Mitochondrial Outer Membrane] => PA(14:0/16:0) [Mitochondrial Inner Membrane]
5. Cytidine triphosphate + PA(14:0/16:0) => CDP-DG(14:0/16:0) + Pyrophosphate; catalyst: Phosphatidate cytidylyltransferase (cdgs-1); EC 2.7.7.41
6. CDP-DG(14:0/16:0) + Glycerol 3-phosphate => PGP(14:0/16:0) + Cytidine monophosphate; catalyst: CDP-diacylglycerol--glycerol-3-phosphate 3-phosphatidyltransferase (pgs-1); EC 2.7.8.5
7. PGP(14:0/16:0) + Water => PG(14:0/16:0) + Phosphate; catalyst: Uncharacterized protein (F13D11.3)
8. CDP-DG(18:1(11Z)/20:3(5Z,8Z,11Z)) + PG(14:0/16:0) => Cytidine monophosphate + CL(14:0/16:0/18:1(11Z)/20:3(5Z,8Z,11Z)); catalyst: Probable cardiolipin synthase (CMP-forming) (crls-1)

## Linked pathways
Glycolysis via Dihydroxyacetone phosphate

## References
PMID 22409430, PMID 28978773, PMID 26121959